Tyrosine metabolism in Oceanobacillus massiliensis str N diop Ndiop
Subsystem of EMBL GEMs Oceanobacillus massiliensis str N diop Ndiop, a genome-scale metabolic model of Oceanobacillus massiliensis str N diop Ndiop. It holds 3 reactions and 1 gene.
The model file names no subsystems; reactions are grouped by the subsystem or pathway that their identifiers have in BiGG, VMH, KEGG or MetaCyc, so a group may be only a fragment of its pathway.

- H2O + Nicotinamide adenine dinucleotide + 2-Hydroxy-5-carboxymethylmuconate-Semialdehyde => 2 H+ + Nicotinamide adenine dinucleotide - reduced + 5-Carboxymethyl-2-hydroxymuconate in the cytosol. 4 carboxy 2 hydroxymuconate 6 semialdehyde dehydrogenase (EC 1.2.1.60), no gene assigned.
- 5-Carboxymethyl-2-hydroxymuconate => 5-Carboxy-2-oxohept-3-enedioate in the cytosol. 5 carboxymethyl 2 hydroxymuconate delta isomerase (EC 5.3.3.10), no gene assigned.
- 2-Hydroxyhepta-2-4-dienedioate <=> 2-Oxohept-3-ene-1,7-dioate in the cytosol. 2-hydroxyhepta-2,4-diene-1,7-dioate isomerase, encoded by WP_010647511.1.